Pathway: Styrene degradation - Microbulbifer sp. YPW1
KEGG pathway micy00643
Organism: Microbulbifer sp. YPW1 (Prokaryotes > Bacteria > other Gammaproteobacteria > Microbulbifer)
Projected from a reference pathway through KEGG orthologs, so not all of it need apply to this organism.
Only part of this genome's gene assignments is listed here.
Class: Metabolism > Xenobiotics biodegradation and metabolism

[Reactions]
* 4-Maleylacetoacetate <=> 4-Fumarylacetoacetate (R03181, EC 5.2.1.2). Catalysed by maleylacetoacetate isomerase: maiA (HUW35_16730).
